Unassigned in Escherichia coli O111 H11 str CFSAN001630
Subsystem of AGORA2 Escherichia coli O111 H11 str CFSAN001630, a genome-scale metabolic model of Escherichia coli O111 H11 str CFSAN001630, version 2.01. It holds 5 reactions and 3 genes.

- ATP + H+ + Propionate -> Propinol adenylate + Diphosphate in the cytosol. Propanoate:CoA ligase (AMP-forming) irreversible, encoded by CFSAN001630_RS07245.
- Propinol adenylate + CoA <-> AMP + H+ + Propanoyl-CoA in the cytosol. Propinol Adenylate:Coa Ligase (AMP-Forming) Ec:6.2.1.17 Ec:6.2.1.1, encoded by CFSAN001630_RS07245.
- ATP + D-glycerate -> 3-Phospho-D-glycerate + ADP + H+ in the cytosol. ATP:(R)-Glycerate 3-Phosphotransferase Ec:2.7.1.31, encoded by CFSAN001630_RS22545.
- Isocitrate + NADP+ <-> oxalatosuccinate(3-) + H+ + NADPH in the cytosol. Isocitrate:NADP+ Oxidoreductase (Decarboxylating) Ec:1.1.1.42, encoded by CFSAN001630_RS26345.
- oxalatosuccinate(3-) + H+ -> 2-Oxoglutarate + CO2 in the cytosol. Oxalosuccinate:NADP+ Oxidoreductase (Decarboxylating) Ec:1.1.1.42, encoded by CFSAN001630_RS26345.

Genes: CFSAN001630_RS26345, CFSAN001630_RS07245, CFSAN001630_RS22545